Genome-scale model of Yarrowia lipolytica W29 (yhong075-sketch/iyali26_gem): Galactose metabolism
Organism: Yarrowia lipolytica
5 reactions and 4 genes.

- ATP + D-galactose → 2 H+_p+1 + ADP + alpha-D-galactose 1-phosphate in the cytoplasm. galactokinase (EC 2.7.1.6), encoded by YALI1_C18258g.
- 2 H+_p+1 + UTP + alpha-D-galactose 1-phosphate → diphosphate + UDP-D-galactose in the cytoplasm. galactose-1-phosphate uridylyltransferase (EC 2.7.7.10, 2.7.7.64, 2.7.7.9), encoded by YALI1_F31405g.
- UDP-D-glucose + 2 H+_p+1 ⇌ UDP-D-galactose in the cytoplasm. UDPglucose 4-epimerase (EC 5.1.3.2), encoded by COBRAProtein655.
- UDP-D-glucose + alpha-D-galactose 1-phosphate + 4 H+_p+1 ⇌ UDP-D-galactose + D-glucose 1-phosphate in the cytoplasm. UDPglucose--hexose-1-phosphate uridylyltransferase (EC 2.7.7.12), encoded by YALI1_F31405g.
- UTP + D-glucose 1-phosphate ⇌ 2 H+_p+1 + UDP-D-glucose + diphosphate in the cytoplasm. UTP-glucose-1-phosphate uridylyltransferase (EC 2.7.7.9), encoded by YALI1_A02775g.

Genes: YALI1_C18258g, YALI1_F31405g, COBRAProtein655, YALI1_A02775g